AGORA2 Streptococcus agalactiae CCUG 37742: Ubiquinone and other terpenoid-quinone biosynthesis
Organism: Streptococcus agalactiae CCUG 37742
19 reactions and 2 genes.

1. Hydroxybenzoate octaprenyltransferase (HBZOPT), EC 2.5.1.39
   4-hydroxybenzoate + all-trans-Octaprenyl diphosphate -> 3-Octaprenyl-4-hydroxybenzoate + Diphosphate  (cytosol)

2. Octaprenyl-hydroxybenzoate decarboxylase (OPHBDC), EC 4.1.1.-
   3-Octaprenyl-4-hydroxybenzoate + H+ -> 2-Octaprenylphenol + CO2  (cytosol)

3. 2-Octaprenylphenol hydroxylase (anaerobic) (OPHHX3)
   2-Octaprenylphenol + 2 ATP + 3 H2O + NAD+ -> 2-Octaprenyl-6-hydroxyphenol + 2 ADP + 3 H+ + NADH + 2 phosphate  (cytosol)

4. 2-octaprenyl-6-hydroxyphenol methylase (OHPHM), EC 2.1.1.222, 2.1.1.64
   2-Octaprenyl-6-hydroxyphenol + S-Adenosyl-L-methionine -> 2-Octaprenyl-6-methoxyphenol + S-Adenosyl-L-homocysteine + H+  (cytosol)

5. 2-octaprenyl-6-methoxyphenol hydroxylase (anaerobic) (OMPHHX3), EC 1.14.13.-
   2-Octaprenyl-6-methoxyphenol + 2 ATP + 3 H2O + NAD+ -> 2-Octaprenyl-6-methoxy-1,4-benzoquinol + 2 ADP + 3 H+ + NADH + 2 phosphate  (cytosol)

6. 2-Octaprenyl-6-methoxy-benzoquinol methylase (OMBZLM), EC 2.1.1.201
   2-Octaprenyl-6-methoxy-1,4-benzoquinol + S-Adenosyl-L-methionine -> 2-Octaprenyl-3-methyl-6-methoxy- 1,4-benzoquinol + S-Adenosyl-L-homocysteine + H+  (cytosol)

7. 2-Octaprenyl-3-methyl-6-methoxy-1,4-benzoquinol hydroxylase (anaerobic) (OMMBLHX3), EC 1.14.13.-
   2-Octaprenyl-3-methyl-6-methoxy- 1,4-benzoquinol + 2 ATP + 3 H2O + NAD+ -> 2-Octaprenyl-3-methyl-5-hydroxy-6-methoxy-1,4-benzoquinol + 2 ADP + 3 H+ + NADH + 2 phosphate  (cytosol)

8. 3-Dimethylubiquinonol 3-methyltransferase (DMQMT), EC 2.1.1.64
   2-Octaprenyl-3-methyl-5-hydroxy-6-methoxy-1,4-benzoquinol + S-Adenosyl-L-methionine -> S-Adenosyl-L-homocysteine + H+ + Ubiquinol-8  (cytosol)

9. S-adenosylmethione:2-demthylmenaquinone methyltransferase (menaquinone 7), reversed (AMMQT7rev), EC 2.1.1.163
   S-Adenosyl-L-homocysteine + H+ + Menaquinone 7 -> 2-Demethylmenaquinone 7 + S-Adenosyl-L-methionine  (cytosol)

10. 1,4-dihydroxy-2-naphthoate polyprenyltransferase (DHNAOT7), EC 2.5.1.74
   2-Demethylmenaquinone 7 + CO2 + NADH + Diphosphate -> 1,4-Dihydroxy-2-naphthoate + all-trans-Heptaprenyl diphosphate + NAD+  (cytosol)

11. 1,4-dihydroxy-2-naphthoate octaprenyltransferase (EC 2.5.1.74) (DHNAOPT)
   1,4-Dihydroxy-2-naphthoate + Phytyl diphosphate <-> CO2 + Demethylphylloquinone + H+ + Diphosphate  (cytosol)
   Genes: QOR44_RS08485 [WP_000174552.1]

12. 1,4-dihydroxy-2-naphthoate octaprenyltransferase (DHNAOT)
   1,4-Dihydroxy-2-naphthoate + all-trans-Octaprenyl diphosphate -> 2-Demethylmenaquinone 8 + CO2 + H+ + Diphosphate  (cytosol)
   Genes: 1154814.3.1076.peg

13. S-adenosylmethione:2-demthylmenaquinone methyltransferase (menaquinone 8) (AMMQT8)
   2-Demethylmenaquinone 8 + S-Adenosyl-L-methionine -> S-Adenosyl-L-homocysteine + H+ + Menaquinone 8  (cytosol)

14. 1,4-dihydroxy-2-naphthoate octaprenyltransferase (DHNAOT4), EC 2.5.1.74
   1,4-Dihydroxy-2-naphthoate + H+ + all-trans-Octaprenyl diphosphate -> 2-Demethylmenaquinol 8 + CO2 + Diphosphate  (cytosol)
   Genes: QOR44_RS08485 [WP_000174552.1]

15. Isochorismate Synthase (ICHORSi)
   chorismate -> Isochorismate  (cytosol)

16. 2 succinyl 6 hydroxy 2 4 cyclohexadiene 1 carboxylate synthase (2S6HCC), EC 4.2.99.20, 2.2.1.9
   2-Oxoglutarate + H+ + Isochorismate <-> 2-Succinyl-6-hydroxy-2,4-cyclohexadiene-1-carboxylate + CO2 + Pyruvate  (cytosol)

17. O-succinylbenzoate-CoA synthase (SUCBZS), EC 4.2.1.-
   2-Succinyl-6-hydroxy-2,4-cyclohexadiene-1-carboxylate -> H2O + o-Succinylbenzoate  (cytosol)

18. o-succinylbenzoate-CoA ligase (SUCBZL), EC 6.2.1.26
   ATP + CoA + o-Succinylbenzoate -> AMP + Diphosphate + O-Succinylbenzoyl-CoA  (cytosol)

19. naphthoate synthase (NPHS), EC 4.1.3.36
   O-Succinylbenzoyl-CoA -> CoA + 1,4-Dihydroxy-2-naphthoate  (cytosol)